Nucleotide sugar metabolism in Escherichia coli BCE019 MS 13
Subsystem of AGORA2 Escherichia coli BCE019 MS 13, a genome-scale metabolic model of Escherichia coli BCE019 MS 13, version 2.01. It holds 7 reactions and 16 genes.

1. GTP:alpha-D-glucose-1-phosphate guanylyltransferase (AGPGT)
   D-Glucose 1-phosphate + GTP + proton → GDP-glucose + Diphosphate  (cytosol)
   Genes: ECBCE019MS13_RS08830 or WP_001698108.1 or WP_000030750.1 or ECBCE019MS13_RS19185

2. CDP-3,6-dideoxy-D-glucose 2-epimerase (DDOGE)
   CDP-3,6-dideoxy-D-glucose ⇌ CDP-3,6-dideoxy-D-mannose  (cytosol)
   Genes: ECBCE019MS13_RS04340 or WP_000866670.1

3. ADP:glucose-1-phosphate adenylyltransferase (G1PAT)
   ADP + D-Glucose 1-phosphate + proton ⇌ ADP alpha-D-glucoside(2-) + hydrogenphosphate  (cytosol)
   Genes: WP_001425962.1

4. Glucose-1-Phosphate Thymidylyltransferase (G1PTT), EC 2.7.7.24
   dTTP + D-Glucose 1-phosphate + proton → dTDP-glucose(2-) + Diphosphate  (cytosol)
   Genes: ECBCE019MS13_RS21845 or WP_001398069.1 or ECBCE019MS13_RS04325

5. DTDPglucose 4, 6-Dehydratase (TDPGDH), EC 4.2.1.46
   dTDP-glucose(2-) → dTDP-4-dehydro-6-deoxy-alpha-D-glucose(2-) + Water  (cytosol)
   Genes: ECBCE019MS13_RS04330 or WP_001638564.1

6. ADP:D-ribose-5-phosphate adenylyltransferase (R5PAT)
   ADP + proton + alpha-D-Ribose 5-phosphate ⇌ ADPribose + hydrogenphosphate  (cytosol)
   Genes: ECBCE019MS13_RS22320 or WP_000859525.1

7. ATP:D-ribose-5-phosphate 1-phosphotransferase (R5PPT)
   ATP + alpha-D-Ribose 5-phosphate ⇌ ADP + proton + D-Ribose 1,5-bisphosphate  (cytosol)
   Genes: WP_000068089.1 or ECBCE019MS13_RS17445